Beta-alanine metabolism in Staphylococcus aureus M0250
Subsystem of AGORA2 Staphylococcus aureus M0250, a genome-scale metabolic model of Staphylococcus aureus M0250, version 2.01. It holds 4 reactions and 3 genes.

1. Aminobutyraldehyde Dehydrogenase, EC 1.2.1.-, 1.2.1.19, 1.2.1.3
   4-Aminobutanal + H2O + NAD+ -> 4-Aminobutanoate + 2 H+ + NADH  (cytosol)
   Genes: UGK_RS06040 or UGK_RS05145

2. 4-Aminobutyraldehyde:nad[c]+ oxidoreductase, EC 1.2.1.3
   4-Aminobutanal + H2O + NADP+ <-> 4-Aminobutanoate + 2 H+ + NADPH  (cytosol)
   Genes: UGK_RS06040 or UGK_RS05145

3. Aspartate 1-Decarboxylase, EC 4.1.1.11, 4.1.1.15
   L-aspartate + H+ -> beta-alanine + CO2  (cytosol)
   Genes: 1158518.3.829.peg

4. Beta-Aminopropion Aldehyde:NAD+ Oxidoreductase
   beta-Aminopropion aldehyde + H2O + NAD+ -> beta-alanine + 2 H+ + NADH  (cytosol)
   Genes: UGK_RS06040 or UGK_RS05145